Sulfur cycle - Enterocloster clostridioformis
KEGG pathway eclf01320
Organism: Enterocloster clostridioformis (Prokaryotes > Bacteria > Clostridia > Enterocloster)
Genes are placed on KEGG's reference pathway by orthology. The organism may not use every step.
Only part of this genome's gene assignments is listed here.
Class: Pathway map

Reactions
* Hydrogen sulfide => L-Cysteine. O-Acetyl-L-serine + Hydrogen sulfide <=> L-Cysteine + Acetate (R00897, EC 2.5.1.47). Catalysed by cysteine synthase: cysK (QMP25_28790).

Modules complete in this genome
* Cysteine biosynthesis, serine => cysteine (M00021)
